A KEGG organism pathway
Organism: Salarchaeum sp. JOR-1 (Prokaryotes > Archaea > Methanobacteriota > Salarchaeum)
Derived from the reference map by orthology, which does not show that the pathway is active here.

Reaction sequence 1
1) D-Fructose 6-phosphate => D-Glucosamine 6-phosphate. L-Glutamine + D-Fructose 6-phosphate <=> L-Glutamate + D-Glucosamine 6-phosphate (R00768, EC 2.6.1.16). Catalysed by glutamine---fructose-6-phosphate transaminase (isomerizing): glmS (FQU85_07725).
2) D-Glucosamine 6-phosphate => alpha-D-Glucosamine 1-phosphate. alpha-D-Glucosamine 1-phosphate <=> D-Glucosamine 6-phosphate (R02060, EC 5.4.2.10). Catalysed by phosphoglucosamine mutase: glmM (FQU85_07750).
3) alpha-D-Glucosamine 1-phosphate => N-Acetyl-alpha-D-glucosamine 1-phosphate. Acetyl-CoA + alpha-D-Glucosamine 1-phosphate <=> CoA + N-Acetyl-alpha-D-glucosamine 1-phosphate (R05332, EC 2.3.1.157). Catalysed by UDP-N-acetylglucosamine diphosphorylase / glucose-1-phosphate thymidylyltransferase / UDP-N-acetylgalactosamine diphosphorylase / glucosamine-1-phosphate N-acetyltransferase / galactosamine-1-phosphate N-acetyltransferase: FQU85_07715.
4) N-Acetyl-alpha-D-glucosamine 1-phosphate => UDP-N-acetyl-alpha-D-glucosamine. UTP + N-Acetyl-alpha-D-glucosamine 1-phosphate <=> Diphosphate + UDP-N-acetyl-alpha-D-glucosamine (R00416, EC 2.7.7.23). Catalysed by UDP-N-acetylglucosamine diphosphorylase / glucose-1-phosphate thymidylyltransferase / UDP-N-acetylgalactosamine diphosphorylase / glucosamine-1-phosphate N-acetyltransferase / galactosamine-1-phosphate N-acetyltransferase: FQU85_07715.

Reaction sequence 2 (genes listed for only part of it)
1) UDP-N-acetyl-alpha-D-glucosamine => UDP-N-acetyl-2-amino-2-deoxy-D-glucuronate. UDP-N-acetyl-alpha-D-glucosamine + 2 NAD+ + H2O <=> UDP-N-acetyl-2-amino-2-deoxy-D-glucuronate + 2 NADH + 2 H+ (R00421, EC 1.1.1.136). Catalysed by UDP-N-acetyl-D-glucosamine dehydrogenase: FQU85_07860.
2) UDP-N-acetyl-2-amino-2-deoxy-D-glucuronate <=> UDP-N-acetyl-D-galactosaminuronic acid (R08706, EC 5.1.3.45). Catalysed by UDP-N-acetylglucosamine/UDP-N-acetyl-alpha-D-glucosaminouronate 4-epimerase: FQU85_07855.
3) From the substrate of step 1: UDP-N-acetyl-alpha-D-glucosamine <=> UDP-N-acetyl-D-galactosamine (R00418, EC 5.1.3.7). Catalysed by UDP-N-acetylglucosamine/UDP-N-acetyl-alpha-D-glucosaminouronate 4-epimerase: FQU85_07855.
4) UDP-N-acetyl-D-galactosamine => UDP-N-acetyl-D-galactosaminuronic acid. Reaction R06894. No gene is listed for this step.

Reaction sequence 3 (genes listed for only part of it)
1) D-Fructose 6-phosphate => D-Glucosamine 6-phosphate. Reaction R00768 (glmS), as in step 1 of reaction sequence 1.
2) D-Glucosamine 6-phosphate <=> D-Galactosamine 6-phosphate. Reaction R12220. No gene is listed for this step.
3) D-Galactosamine 6-phosphate => alpha-D-Galactosamine 1-phosphate. Reaction R12221. No gene is listed for this step.
4) alpha-D-Galactosamine 1-phosphate => N-Acetyl-alpha-D-galactosamine 1-phosphate. Acetyl-CoA + alpha-D-Galactosamine 1-phosphate <=> CoA + N-Acetyl-alpha-D-galactosamine 1-phosphate (R12242, EC 2.3.1.276). Catalysed by UDP-N-acetylglucosamine diphosphorylase / glucose-1-phosphate thymidylyltransferase / UDP-N-acetylgalactosamine diphosphorylase / glucosamine-1-phosphate N-acetyltransferase / galactosamine-1-phosphate N-acetyltransferase: FQU85_07715.
5) N-Acetyl-alpha-D-galactosamine 1-phosphate => UDP-N-acetyl-D-galactosamine. UTP + N-Acetyl-alpha-D-galactosamine 1-phosphate <=> Diphosphate + UDP-N-acetyl-D-galactosamine (R10183, EC 2.7.7.83). Catalysed by UDP-N-acetylglucosamine diphosphorylase / glucose-1-phosphate thymidylyltransferase / UDP-N-acetylgalactosamine diphosphorylase / glucosamine-1-phosphate N-acetyltransferase / galactosamine-1-phosphate N-acetyltransferase: FQU85_07715.

Reaction sequence 4 (genes listed for only part of it)
1) D-Mannose => D-Mannose 6-phosphate. Reaction R01326. No gene is listed for this step.
2) D-Mannose 6-phosphate <=> D-Mannose 1-phosphate (R01818, EC 5.4.2.8). Catalysed by phosphomannomutase / phosphoglucomutase: glmM (FQU85_05235).
3) D-Mannose 1-phosphate => GDP-mannose. GTP + D-Mannose 1-phosphate <=> Diphosphate + GDP-mannose (R00885, EC 2.7.7.13). Catalysed by mannose-1-phosphate guanylyltransferase: FQU85_05385.

Further reactions
- D-Glucose 1-phosphate => dTDP-glucose. dTTP + D-Glucose 1-phosphate <=> Diphosphate + dTDP-glucose (R02328, EC 2.7.7.24). Catalysed by glucose-1-phosphate thymidylyltransferase: FQU85_01805, FQU85_07720, FQU85_08990; UDP-N-acetylglucosamine diphosphorylase / glucose-1-phosphate thymidylyltransferase / UDP-N-acetylgalactosamine diphosphorylase / glucosamine-1-phosphate N-acetyltransferase / galactosamine-1-phosphate N-acetyltransferase: FQU85_07715.
- alpha-D-Glucose 6-phosphate => D-Glucose 1-phosphate. D-Glucose 1-phosphate <=> alpha-D-Glucose 6-phosphate (R00959, EC 5.4.2.2). Catalysed by phosphomannomutase / phosphoglucomutase: glmM.
- UDP-glucose => UDP-glucuronate. UDP-glucose + H2O + 2 NAD+ <=> UDP-glucuronate + 2 NADH + 2 H+ (R00286, EC 1.1.1.22). Catalysed by UDPglucose 6-dehydrogenase: FQU85_08980.
- GDP-4-dehydro-6-deoxy-D-mannose => GDP-L-fucose. GDP-L-fucose + NADP+ <=> GDP-4-dehydro-6-deoxy-D-mannose + NADPH + H+ (R05692, EC 1.1.1.271). Catalysed by GDP-L-fucose synthase: FQU85_07895.
- UDP-glucose <=> UDP-alpha-D-galactose (R00291, EC 5.1.3.2). Catalysed by UDP-glucose 4-epimerase: FQU85_09000, FQU85_09205, FQU85_10940.
- alpha-D-Glucose 6-phosphate <=> D-Fructose 6-phosphate (R13199, EC 5.3.1.9). Catalysed by glucose-6-phosphate isomerase: FQU85_06170.
- UDP-L-arabinose <=> UDP-L-arabinofuranose (R09009, EC 5.4.99.30). Catalysed by reversibly glycosylated polypeptide / UDP-arabinopyranose mutase: FQU85_09020.

The pathway described above: Biosynthesis of nucleotide sugars - Salarchaeum sp. JOR-1
KEGG pathway salr01250
Class: Pathway map

Modules complete in this genome
- UDP-GlcNAc biosynthesis, prokaryotes, Fru-6P => UDP-GlcNAc (M00909)
